Pyrimidine metabolism in Neisseria lactamica 020-06
Subsystem of KBase model GCF_000196295.1, a genome-scale metabolic model of Neisseria lactamica 020-06. It holds 27 reactions and 27 genes.
The model file names no subsystems; reactions are grouped by the subsystem or pathway that their identifiers have in BiGG, VMH, KEGG or MetaCyc, so a group may be only a fragment of its pathway.

- ATP + CMP + H+ <-> ADP + CDP in the cytosol. ATP:CMP phosphotransferase (EC 2.7.4.14, 2.7.4.25), encoded by NLA_RS05895.
- CDP + trdrd -> H2O + dCDP + trdox in the cytosol. 2'-Deoxycytidine diphosphate:oxidized-thioredoxin 2'-oxidoreductase (EC 1.17.4.1), encoded by NLA_RS05845 or NLA_RS05855.
- ATP + dCDP <-> ADP + dCTP in the cytosol. ATP:dCDP phosphotransferase (EC 2.7.4.6), encoded by NLA_RS05930.
- H2O + H+ + dCTP -> NH3 + dUTP in the cytosol. dCTP aminohydrolase (EC 3.5.4.13), encoded by NLA_RS07255.
- ATP + dUDP <-> ADP + dUTP in the cytosol. ATP:dUDP phosphotransferase (EC 2.7.4.6), encoded by NLA_RS05930.
- H2O + dUTP -> PPi + 2 H+ + dUMP in the cytosol. dUTP nucleotidohydrolase (EC 3.6.1.19, 3.6.1.23), encoded by NLA_RS07040.
- H2O + dUMP -> Phosphate + Deoxyuridine in the cytosol. 2'-Deoxyuridine 5'-monophosphate phosphohydrolase (EC 3.1.3.5), encoded by NLA_RS04205.
- 5-10-Methylenetetrahydrofolate + dUMP -> dTMP + Dihydrofolate in the cytosol. 5,10-Methylenetetrahydrofolate:dUMP C-methyltransferase (EC 2.1.1.45), encoded by NLA_RS02990.
- ATP + H+ + dTMP <-> ADP + dTDP in the cytosol. ATP:dTMP phosphotransferase (EC 2.7.4.12, 2.7.4.13, 2.7.4.9), encoded by NLA_RS08165.
- ATP + dTDP <-> ADP + TTP in the cytosol. ATP:dTDP phosphotransferase (EC 2.7.4.6), encoded by NLA_RS05930.
- ATP + H+ + dCMP <-> ADP + dCDP in the cytosol. ATP:dCMP phosphotransferase (EC 2.7.4.14, 2.7.4.25), encoded by NLA_RS05895.
- NADPH + H+ + trdox <-> NADP + trdrd in the cytosol. NADPH:oxidized-thioredoxin oxidoreductase (EC 1.6.4.5, 1.8.1.9), encoded by NLA_RS06010.
- UDP + trdrd -> H2O + dUDP + trdox in the cytosol. 2'-Deoxyuridine 5'-diphosphate:oxidized-thioredoxin 2'-oxidoreductase (EC 1.17.4.1), encoded by NLA_RS05845 or NLA_RS05855.
- ATP + CDP <-> ADP + CTP in the cytosol. ATP:CDP phosphotransferase (EC 2.7.4.6), encoded by NLA_RS05930.
- ATP + NH3 + UTP <-> ADP + Phosphate + CTP + 2 H+ in the cytosol. UTP:ammonia ligase(ADP-forming) (EC 6.3.4.2), encoded by NLA_RS03880.
- H2O + CTP + H+ -> NH3 + UTP in the cytosol. CTP aminohydrolase (EC 3.5.4.13), encoded by NLA_RS07255.
- H2O + ATP + L-Glutamine + UTP -> ADP + Phosphate + L-Glutamate + CTP + 2 H+ in the cytosol. UTP:L-glutamine amido-ligase (ADP-forming) (EC 6.3.4.2), encoded by NLA_RS03880.
- ATP + UDP <-> ADP + UTP in the cytosol. ATP:UDP phosphotransferase (EC 2.7.4.6), encoded by NLA_RS05930.
- PRPP + Orotate -> PPi + H+ + Orotidylic acid in the cytosol. Orotidine-5'-phosphate:diphosphate phospho-alpha-D-ribosyl-transferase (EC 2.4.2.10), encoded by NLA_RS09415.
- H+ + Orotidylic acid -> CO2 + UMP in the cytosol. orotidine-5'-phosphate carboxy-lyase (UMP-forming) (EC 4.1.1.23), encoded by NLA_RS07370.
- ATP + H+ + UMP -> ADP + UDP in the cytosol. ATP:UMP phosphotransferase (EC 2.7.4.14, 2.7.4.22, 2.7.4.4), no gene assigned.
- H2O + S-Dihydroorotate <-> H+ + N-Carbamoyl-L-aspartate in the cytosol. (S)-Dihydroorotate amidohydrolase (EC 3.5.2.3), encoded by NLA_RS08095.
- ITP + Cytidine <-> CMP + H+ + IDP in the cytosol. ITP:cytidine 5'-phosphotransferase (EC 2.7.1.48), encoded by NLA_RS05895.
- Uracil + ribose-5-phosphate -> H2O + Pseudouridine 5'-phosphate in the cytosol. uracil hydro-lyase (adding D-ribose 5-phosphate;pseudouridine-5'-phosphate-forming) (EC 3.2.-.-, 4.2.1.70), encoded by (NLA_RS07425 and NLA_RS06350 and NLA_RS09205) or (NLA_RS04165 and NLA_RS00830 and NLA_RS05885 and NLA_RS07950 and NLA_RS06205).
- Uracil + PRPP -> PPi + H+ + UMP in the cytosol. UMP:diphosphate phospho-alpha-D-ribosyltransferase (EC 2.4.2.9), encoded by NLA_RS07585.
- H2O + 2 ATP + L-Glutamine + H2CO3 -> 2 ADP + Phosphate + L-Glutamate + 2 H+ + Carbamoylphosphate in the cytosol. hydrogen-carbonate:L-glutamine amido-ligase (ADP-forming, carbamate-phosphorylating) (EC 6.3.5.5), encoded by NLA_RS09305 and NLA_RS09275.
- L-Aspartate + Carbamoylphosphate -> Phosphate + H+ + N-Carbamoyl-L-aspartate in the cytosol. Carbamoyl-phosphate:L-aspartate carbamoyltransferase (EC 2.1.3.2), encoded by NLA_RS00245 or NLA_RS00250.

Genes: NLA_RS05895, NLA_RS05930, NLA_RS07370, NLA_RS09415, NLA_RS08095, NLA_RS07425, NLA_RS06350, NLA_RS09205, NLA_RS04165, NLA_RS00830, NLA_RS05885, NLA_RS07950, NLA_RS06205, NLA_RS07585, NLA_RS03880, NLA_RS00245, NLA_RS00250, NLA_RS07255, NLA_RS09305, NLA_RS09275, NLA_RS05845, NLA_RS05855, NLA_RS04205, NLA_RS07040, NLA_RS08165, NLA_RS06010, NLA_RS02990